Cardiolipin Biosynthesis CL(18:2(9Z,12Z)/22:0/22:1(13Z)/22:1(13Z)) (SMP0082020, PW083036)

Organism: Arabidopsis thaliana
Category: Metabolic

Summary:
Cardiolipin (CL) is an important component of the inner mitochondrial membrane, and it is essential for the optimal function of numerous enzymes that are involved in mitochondrial energy metabolism (Wikipedia). Cardiolipin biosynthesis occurs mainly in the mitochondria. All membrane-localized enzymes are coloured dark green in the image. First, dihydroxyacetone phosphate (or glycerone phosphate) from glycolysis is used by the chloroplastic enzyme glycerol-3-phosphate dehydrogenase [NAD(+)] to synthesize sn-glycerol 3-phosphate. Second, the mitochondrial enzyme glycerol-3-phosphate acyltransferase esterifies an acyl-group to the sn-1 position of sn-glycerol 3-phosphate to form 1-acyl-sn-glycerol 3-phosphate (lysophosphatidic acid or LPA). Third, the enzyme 1-acyl-sn-glycerol-3-phosphate acyltransferase converts LPA into phosphatidic acid (PA or 1,2-diacyl-sn-glycerol 3-phosphate) by esterifying an acyl-group to the sn-2 position of the glycerol backbone. PA is then transferred to the inner mitochondrial membrane to continue cardiolipin synthesis. Fourth, magnesium-dependent phosphatidate cytidylyltransferase catalyzes the conversion of PA into CDP-diacylglycerol. Fifth, CDP-diacylglycerol--glycerol-3-phosphate 3-phosphatidyltransferase synthesizes phosphatidylglycerophosphate (PGP). Sixth, phosphatidylglycerophosphatase and protein-tyrosine phosphatase dephosphorylates PGP to form phosphatidylglycerol (PG). Last, cardiolipin synthase catalyzes the synthesis of cardiolipin by transferring a phosphatidyl group from a second CDP-diacylglycerol to PG. It requires a divalent metal cation cofactor.

Proteins:
Cardiolipin synthase (CMP-forming), mitochondrial (CLS, Q93YW7); Phosphatidate cytidylyltransferase 1 (CDS1, O04928); 1-acyl-sn-glycerol-3-phosphate acyltransferase 3 (LPAT3, Q9SYC8); Putative dual specificity protein phosphatase DSP8 (AT2G35680, Q9ZQP1); glycerol-3-phosphate acyltransferase 1 (GPAT1, Q9SHJ5); CDP-diacylglycerol--glycerol-3-phosphate 3-phosphatidyltransferase 1, chloroplastic (PGP1, O80952); Glycerol-3-phosphate dehydrogenase [NAD(+)] 1, chloroplastic (DHAPRD, Q9SCX9)

Metabolites:
CDP-DG(18:2(9Z,12Z)/22:0); CDP-DG(22:1(13Z)/22:1(13Z)); CL(18:2(9Z,12Z)/22:0/22:1(13Z)/22:1(13Z)); Coenzyme A; Cytidine monophosphate; Cytidine triphosphate; Dihydroxyacetone phosphate; Docosanoyl-CoA; Glycerol 3-phosphate; Hydrogen Ion; LPA(18:2(9Z,12Z)/0:0); Linoleoyl-CoA; NAD; NADH; PA(18:2(9Z,12Z)/22:0); PG(18:2(9Z,12Z)/22:0); PGP(18:2(9Z,12Z)/22:0); Phosphate; Pyrophosphate; Water

Reactions and transport:
1. NADH + Dihydroxyacetone phosphate + Hydrogen Ion => NAD + Glycerol 3-phosphate; catalysed by Glycerol-3-phosphate dehydrogenase [NAD(+)], chloroplastic (DHAPRD)
2. Linoleoyl-CoA + Glycerol 3-phosphate => Coenzyme A + LPA(18:2(9Z,12Z)/0:0); catalysed by glycerol-3-phosphate acyltransferase 1 (GPAT1)
3. LPA(18:2(9Z,12Z)/0:0) + Docosanoyl-CoA => Coenzyme A + PA(18:2(9Z,12Z)/22:0); catalysed by 1-acyl-sn-glycerol-3-phosphate acyltransferase 3 (LPAT3)
4. Transport: PA(18:2(9Z,12Z)/22:0) [Mitochondrial Outer Membrane] => PA(18:2(9Z,12Z)/22:0) [Mitochondrial Inner Membrane]
5. Cytidine triphosphate + PA(18:2(9Z,12Z)/22:0) => CDP-DG(18:2(9Z,12Z)/22:0) + Pyrophosphate; catalysed by Phosphatidate cytidylyltransferase 1 (CDS1); EC 2.7.7.41
6. CDP-DG(18:2(9Z,12Z)/22:0) + Glycerol 3-phosphate => Cytidine monophosphate + PGP(18:2(9Z,12Z)/22:0); catalysed by CDP-diacylglycerol--glycerol-3-phosphate 3-phosphatidyltransferase 1, chloroplastic (PGP1); EC 2.7.8.5
7. Water + PGP(18:2(9Z,12Z)/22:0) => PG(18:2(9Z,12Z)/22:0) + Phosphate; catalysed by Putative dual specificity protein phosphatase DSP8 (AT2G35680)
8. PG(18:2(9Z,12Z)/22:0) + CDP-DG(22:1(13Z)/22:1(13Z)) => CL(18:2(9Z,12Z)/22:0/22:1(13Z)/22:1(13Z)) + Cytidine monophosphate; catalysed by Cardiolipin synthase (CMP-forming), mitochondrial (CLS)

Linked pathways:
Glycolysis via Dihydroxyacetone phosphate